# Cardiolipin Biosynthesis CL(18:1(9Z)/18:0/18:1(9Z)/18:0) (SMP0070850, PW071866)

Organism: Mus musculus
Category: Metabolic

## Description
Cardiolipin (CL) is an important component of the inner mitochondrial membrane where it constitutes about 20% of the total lipid composition. It is essential for the optimal function of numerous enzymes that are involved in mitochondrial energy metabolism (Wikipedia). Cardiolipin biosynthesis occurs mainly in the mitochondria, but there also exists an alternative synthesis route for CDP-diacylglycerol that takes place in the endoplasmic reticulum. This second route may supplement this pathway. All membrane-localized enzymes are coloured dark green in the image. First, dihydroxyacetone phosphate (or glycerone phosphate) from glycolysis is used by the cytosolic enzyme glycerol-3-phosphate dehydrogenase [NAD(+)] to synthesize sn-glycerol 3-phosphate. Second, the mitochondrial outer membrane enzyme glycerol-3-phosphate acyltransferase esterifies an acyl-group to the sn-1 position of sn-glycerol 3-phosphate to form 1-acyl-sn-glycerol 3-phosphate (lysophosphatidic acid or LPA). Third, the enzyme 1-acyl-sn-glycerol-3-phosphate acyltransferase converts LPA into phosphatidic acid (PA or 1,2-diacyl-sn-glycerol 3-phosphate) by esterifying an acyl-group to the sn-2 position of the glycerol backbone. PA is then transferred to the inner mitochondrial membrane to continue cardiolipin synthesis. Fourth, magnesium-dependent phosphatidate cytidylyltransferase catalyzes the conversion of PA into CDP-diacylglycerol. Fifth, CDP-diacylglycerol--glycerol-3-phosphate 3-phosphatidyltransferase synthesizes phosphatidylglycerophosphate (PGP). Sixth, phosphatidylglycerophosphatase and protein-tyrosine phosphatase dephosphorylates PGP to form phosphatidylglycerol (PG). Last, cardiolipin synthase catalyzes the synthesis of cardiolipin by transferring a phosphatidyl group from a second CDP-diacylglycerol to PG. It requires a divalent metal cation cofactor.

## Reactions
1. NADH + Dihydroxyacetone phosphate + Hydrogen Ion => NAD + Glycerol 3-phosphate; catalysed by Glycerol-3-phosphate dehydrogenase [NAD(+)], cytoplasmic (Gpd1)
2. Oleoyl-CoA + Glycerol 3-phosphate => Coenzyme A + LPA(18:1(9Z)/0:0); catalysed by Glycerol-3-phosphate acyltransferase 1, mitochondrial (Gpam)
3. LPA(18:1(9Z)/0:0) + Stearoyl-CoA => Coenzyme A + PA(18:1(9Z)/18:0); catalysed by 1-acyl-sn-glycerol-3-phosphate acyltransferase epsilon (Agpat5)
4. Transport: PA(18:1(9Z)/18:0) [Mitochondrial Outer Membrane] => PA(18:1(9Z)/18:0) [Mitochondrial Inner Membrane]
5. Cytidine triphosphate + PA(18:1(9Z)/18:0) => CDP-DG(18:1(9Z)/18:0) + Pyrophosphate; catalysed by Phosphatidate cytidylyltransferase 2 (Cds2); EC 2.7.7.41
6. CDP-DG(18:1(9Z)/18:0) + Glycerol 3-phosphate => Cytidine monophosphate + PGP(18:1(9Z)/18:0); catalysed by CDP-diacylglycerol--glycerol-3-phosphate 3-phosphatidyltransferase, mitochondrial (Pgs1); EC 2.7.8.5
7. Water + PGP(18:1(9Z)/18:0) => PG(18:1(9Z)/18:0) + Phosphate; catalysed by Phosphatidylglycerophosphatase and protein-tyrosine phosphatase 1 (Ptpmt1)
8. CDP-DG(18:1(9Z)/18:0) + PG(18:1(9Z)/18:0) => Cytidine monophosphate + CL(18:1(9Z)/18:0/18:1(9Z)/18:0); catalysed by Cardiolipin synthase (CMP-forming) (Crls1)

## Linked pathways
Glycolysis via Dihydroxyacetone phosphate

## Proteins
Glycerol-3-phosphate acyltransferase 1, mitochondrial (Gpam, Q61586); Phosphatidylglycerophosphatase and protein-tyrosine phosphatase 1 (Ptpmt1, Q66GT5); CDP-diacylglycerol--glycerol-3-phosphate 3-phosphatidyltransferase, mitochondrial (Pgs1, Q8BHF7); Phosphatidate cytidylyltransferase 2 (Cds2, Q99L43); 1-acyl-sn-glycerol-3-phosphate acyltransferase epsilon (Agpat5, Q9D1E8); Cardiolipin synthase (CMP-forming) (Crls1, Q80ZM8); Glycerol-3-phosphate dehydrogenase [NAD(+)], cytoplasmic (Gpd1, P13707)

## Metabolites
CDP-DG(18:1(9Z)/18:0); CL(18:1(9Z)/18:0/18:1(9Z)/18:0); Coenzyme A; Cytidine monophosphate; Cytidine triphosphate; Dihydroxyacetone phosphate; Glycerol 3-phosphate; Hydrogen Ion; LPA(18:1(9Z)/0:0); NAD; NADH; Oleoyl-CoA; PA(18:1(9Z)/18:0); PG(18:1(9Z)/18:0); PGP(18:1(9Z)/18:0); Phosphate; Pyrophosphate; Stearoyl-CoA; Water